AGORA2 Streptococcus agalactiae STIR CD 01: Vitamin B2 metabolism
Organism: Streptococcus agalactiae STIR CD 01
13 reactions and 15 genes.

1. 3,4-Dihydroxy-2-butanone-4-phosphate synthase (DB4PS), EC 4.1.99.12
   D-ribulose 5-phosphate(2-) → 3,4-dihydroxy-2-butanone 4-phosphate + Formate + proton  (cytosol)
   Genes: 1154844.3.1243_6.peg

2. riboflavin synthase (RBFSa), EC 2.5.1.9
   4-(1-D-Ribitylamino)-5-aminouracil + 3,4-dihydroxy-2-butanone 4-phosphate → 6,7-Dimethyl-8-(1-D-ribityl)lumazine + 2 Water + hydrogenphosphate  (cytosol)
   Genes: 1154844.3.1242_8.peg

3. riboflavin synthase (RBFSb), EC 2.5.1.9
   2 6,7-Dimethyl-8-(1-D-ribityl)lumazine → 4-(1-D-Ribitylamino)-5-aminouracil + Riboflavin  (cytosol)
   Genes: 1154844.3.1244_10.peg

4. Riboflavin Kinase (RBFK), EC 2.7.1.26
   ATP + Riboflavin → ADP + FMN + proton  (cytosol)
   Genes: 1154844.3.1721_19_17.peg

5. FMN Adenylyltransferase (FMNAT), EC 2.7.7.2
   ATP + FMN + proton → Flavin adenine dinucleotide oxidized + Diphosphate  (cytosol)
   Genes: 1154844.3.1721_19_17.peg

6. FMN reductase (FMNRx), EC 1.5.1.29
   FMN + proton + Nicotinamide adenine dinucleotide - reduced → Reduced FMN + Nicotinamide adenine dinucleotide  (cytosol)
   Genes: WP_000766632.1 or WP_000673642.1

7. diaminohydroxyphosphoribosylaminopryrimidine deaminase (25drapp) (DHPPDA2), EC 3.5.4.26
   2,5-Diamino-6-(ribosylamino)-4-(3H)-pyrimidinone 5-phosphate + Water + proton → 5-Amino-6-(5-phosphoribosylamino)uracil + Ammonium  (cytosol)
   Genes: 1154844.3.1245_2_5.peg

8. 5-amino-6-(5-phosphoribosylamino)uracil reductase (APRAUR), EC 1.1.1.193
   5-Amino-6-(5-phosphoribosylamino)uracil + proton + Nicotinamide adenine dinucleotide phosphate - reduced → 5-Amino-6-(5-phosphoribitylamino)uracil + Nicotinamide adenine dinucleotide phosphate  (cytosol)
   Genes: 1154844.3.1245_2_5.peg

9. pyrimidine phosphatase (PMDPHT), EC 3.1.3.-
   5-Amino-6-(5-phosphoribitylamino)uracil + Water → 4-(1-D-Ribitylamino)-5-aminouracil + hydrogenphosphate  (cytosol)

10. GTP cyclohydrolase II (GTPCII), EC 3.5.4.25
   GTP + 3 Water → 2,5-Diamino-6-hydroxy-4-(5-phosphoribosylamino)-pyrimidine + Formate + 2 proton + Diphosphate  (cytosol)
   Genes: 1154844.3.1243_6.peg

11. diaminohydroxyphosphoribosylaminopyrimidine deaminase (DHPPDA), EC 3.5.4.26
   2,5-Diamino-6-hydroxy-4-(5-phosphoribosylamino)-pyrimidine + Water + proton → 5-Amino-6-(5-phosphoribosylamino)uracil + Ammonium  (cytosol)
   Genes: SAG0120_RS0106400 and SAG0120_RS0106400

12. GTP diphosphokinase (GTPDPK), EC 2.7.6.5
   ATP + GTP → AMP + Guanosine 3-diphosphate 5-triphosphate + proton  (cytosol)
   Genes: SAG0120_RS0103910 or (QOR44_RS09180 [WP_000237872.1] or WP_000061344.1 or SAG0120_RS0109230 or WP_000449636.1 or SAG0120_RS0108415)

13. 5-Nucleotidase (dTMP) (NTD5_a), EC 3.1.3.35, 3.1.3.5, 3.1.3.89
   Water + NMN → hydrogenphosphate + N-Ribosylnicotinamide  (cytosol)
   Genes: SAG0120_RS0109250